Pyrimidine metabolism in an organism or community that the file does not name
Subsystem of allOutput (diCenzo-GC/S_meliloti_pSymA_swapping), a genome-scale metabolic model of an organism or community that the file does not name. It holds 50 reactions and 46 genes.
The model file names no subsystems; reactions are grouped by the subsystem or pathway that their identifiers have in BiGG, VMH, KEGG or MetaCyc, so a group may be only a fragment of its pathway.

1. ATP:nucleoside-diphosphate phosphatransferase (rxn00117_c0), EC 2.7.4.6
   ATP + UDP <-> ADP + UTP  (cytosol)
   Genes: Annotation_Ak83.CDS.11777

2. UTP:ammonia ligase(ADP-forming) (rxn00410_c0), EC 6.3.4.2
   ATP + NH3 + UTP <-> 2 H+ + Phosphate + ADP + CTP  (cytosol)
   Genes: Annotation_Ak83.CDS.12057

3. CTP aminohydrolase (rxn00407_c0), EC 3.5.4.13
   H2O + H+ + CTP -> NH3 + UTP  (cytosol)
   Genes: Annotation_Ak83.CDS.10986

4. UTP:ammonia ligase(ADP-forming) (rxn00412_c0), EC 6.3.4.2
   H2O + ATP + L-Glutamine + UTP -> 2 H+ + Phosphate + ADP + L-Glutamate + CTP  (cytosol)
   Genes: Annotation_Ak83.CDS.12057

5. ATP:nucleoside-diphosphate phosphatransferase (rxn00409_c0), EC 2.7.4.6
   ATP + CDP <-> ADP + CTP  (cytosol)
   Genes: Annotation_Ak83.CDS.11777

6. Cytidine-5'-monophosphate phosphohydrolase (rxn00363_c0), EC 3.1.3.5, 3.1.3.91
   H2O + CMP -> H+ + Phosphate + Cytidine  (cytosol)
   Genes: Annotation_Ak83.CDS.13665

7. ITP:cytidine 5'-phosphotransferase (rxn00707_c0), EC 2.7.1.48
   Cytidine + ITP <-> CMP + IDP  (cytosol)
   Genes: Annotation_Ak83.CDS.14392

8. Cytidine aminohydrolase (rxn01368_c0), EC 3.5.4.5
   H2O + H+ + Cytidine -> NH3 + Uridine  (cytosol)
   Genes: Annotation_Ak83.CDS.14270

9. ATP:CMP phosphotransferase (rxn00364_c0), EC 2.7.4.14, 2.7.4.25
   ATP + CMP <-> ADP + CDP  (cytosol)
   Genes: Annotation_Ak83.CDS.14392

10. Ribonucleotide reductase: CDP (rxn06076), EC 1.17.4.1
   trdrd + CDP -> H2O + trdox + dCDP  (cytosol)
   Genes: Annotation_Ak83.CDS.12269

11. ATP:CMP phosphotransferase (rxn01219_c0), EC 2.7.4.14, 2.7.4.25
   ATP + dCMP <-> ADP + dCDP  (cytosol)
   Genes: Annotation_Ak83.CDS.14392

12. ATP:nucleoside-diphosphate phosphatransferase (rxn01673_c0), EC 2.7.4.6
   ATP + dCDP <-> ADP + dCTP  (cytosol)
   Genes: Annotation_Ak83.CDS.11777

13. dCTP aminohydrolase (rxn01672_c0), EC 3.5.4.13
   H2O + H+ + dCTP <-> NH3 + dUTP  (cytosol)
   Genes: Annotation_Ak83.CDS.10986

14. dUTP nucleotidohydrolase (rxn01519_c0), EC 3.6.1.19, 3.6.1.23
   H2O + dUTP -> PPi + dUMP  (cytosol)
   Genes: Annotation_Ak83.CDS.14484 or Annotation_Ak83.CDS.12086

15. ATP:dTMP phosphotransferase (rxn01517_c0), EC 2.7.4.4, 2.7.4.9
   ATP + dUMP <-> ADP + dUDP  (cytosol)
   Genes: Annotation_Ak83.CDS.12118

16. ATP:nucleoside-diphosphate phosphatransferase (rxn01678_c0), EC 2.7.4.6
   ATP + dUDP <-> ADP + dUTP  (cytosol)
   Genes: Annotation_Ak83.CDS.11777

17. ATP:deoxyuridine 5'-phosphotransferase (rxn01518_c0), EC 2.7.1.21
   ATP + Deoxyuridine <-> ADP + dUMP  (cytosol)
   Genes: Annotation_Ak83.CDS.13252

18. 5,10-Methylenetetrahydrofolate:dUMP C-methyltransferase (rxn01520_c0), EC 2.1.1.45
   5-10-Methylenetetrahydrofolate + dUMP -> Dihydrofolate + dTMP  (cytosol)
   Genes: Annotation_Ak83.CDS.12915

19. ATP:thymidine 5'-phosphotransferase (rxn01143_c0), EC 2.7.1.21
   ATP + Thymidine <-> ADP + dTMP  (cytosol)
   Genes: Annotation_Ak83.CDS.13252

20. Thymidylate 5'-phosphohydrolase (rxn01145_c0), EC 3.1.3.35, 3.1.3.5
   H2O + dTMP -> H+ + Phosphate + Thymidine  (cytosol)
   Genes: Annotation_Ak83.CDS.13665

21. Thymidine:orthophosphate deoxyribosyltransferase (rxn01146_c0), EC 2.4.2.2, 2.4.2.4
   H+ + Phosphate + Thymidine <-> Thymine + deoxyribose-1-phosphate  (cytosol)
   Genes: Annotation_Ak83.CDS.14272

22. 5,6-Dihydrothymine:NADP+ oxidoreductase (rxn01028_c0), EC 1.3.1.2
   NADP + Dihydrothymine <-> NADPH + H+ + Thymine  (cytosol)
   Genes: Annotation_Ak83.CDS.13302

23. deoxyuridine:orthophosphate 2-deoxy-D-ribosyltransferase (rxn01799_c0), EC 2.4.2.1, 2.4.2.23, 2.4.2.3
   H+ + Phosphate + Deoxyuridine <-> Uracil + deoxyribose-1-phosphate  (cytosol)
   Genes: Annotation_Ak83.CDS.11380 or Annotation_Ak83.CDS.14271

24. UMP:pyrophosphate phosphoribosyltransferase (rxn00711_c0), EC 2.4.2.9
   PPi + UMP <-> PRPP + Uracil  (cytosol)
   Genes: Annotation_Ak83.CDS.14273

25. 5,6-Dihydrouracil:NADP+ oxidoreductase (rxn00720_c0), EC 1.3.1.2
   NADP + Hydrouracil <-> NADPH + H+ + Uracil  (cytosol)
   Genes: Annotation_Ak83.CDS.13302

26. Uracil hydro-lyase (adding D-ribose 5-phosphate) (rxn00776_c0), EC 3.2.-.-, 4.2.1.70
   ribose-5-phosphate + Uracil -> H2O + Pseudouridine 5'-phosphate  (cytosol)
   Genes: Annotation_Ak83.CDS.10875 or Annotation_Ak83.CDS.14379

27. Orotidine-5'-phosphate:pyrophosphate phosphoribosyltransferase (rxn01362_c0), EC 2.4.2.10
   PRPP + Orotate -> PPi + Orotidylic acid  (cytosol)
   Genes: Annotation_Ak83.CDS.10938

28. Orotidine-5'-phosphate carboxy-lyase (rxn00710_c0), EC 4.1.1.23
   H+ + Orotidylic acid -> UMP + CO2  (cytosol)
   Genes: Annotation_Ak83.CDS.14471

29. ATP:nucleoside-phosphate phosphotransferase (rxn00119_c0), EC 2.7.4.14, 2.7.4.22, 2.7.4.4
   ATP + UMP <-> ADP + UDP  (cytosol)
   Genes: Annotation_Ak83.CDS.12118

30. Uridine 5'-monophosphate phosphohydrolase (rxn00708_c0), EC 3.1.3.5
   H2O + UMP -> H+ + Phosphate + Uridine  (cytosol)
   Genes: Annotation_Ak83.CDS.13665

31. ATP:dTMP phosphotransferase (rxn01513_c0), EC 2.7.4.12, 2.7.4.13, 2.7.4.9
   ATP + dTMP <-> ADP + dTDP  (cytosol)
   Genes: Annotation_Ak83.CDS.12320

32. ATP:nucleoside-diphosphate phosphatransferase (rxn01512_c0), EC 2.7.4.6
   ATP + dTDP <-> ADP + TTP  (cytosol)
   Genes: Annotation_Ak83.CDS.11777

33. 5'-nucleotidase (dUMP) (rxn01521_c0), EC 3.1.3.5
   H2O + dUMP -> H+ + Phosphate + Deoxyuridine  (cytosol)
   Genes: Annotation_Ak83.CDS.13665 or Annotation_Ak83.CDS.12153

34. TRDR (rxn05289_c0), EC 1.6.4.5, 1.8.1.9
   NADPH + H+ + trdox <-> NADP + trdrd  (cytosol)
   Genes: (Annotation_Ak83.CDS.12281 or Annotation_Ak83.CDS.14500) or (Annotation_Ak83.CDS.8315 or Annotation_Ak83.CDS.8995 or Annotation_Ak83.CDS.754 or Annotation_Ak83.CDS.8838 or Annotation_Ak83.CDS.8313 or Annotation_Ak83.CDS.7831)

35. Ribonucleotide reductase: UDP (rxn06075), EC 1.17.4.1
   UDP + trdrd -> H2O + dUDP + trdox  (cytosol)
   Genes: Annotation_Ak83.CDS.12269

36. Carbon-dioxide:L-glutamine amido-ligase (ADP-forming, (rxn00414_c0), EC 6.3.5.5
   H2O + 2 ATP + H2CO3 + L-Glutamine -> H+ + Phosphate + 2 ADP + L-Glutamate + Carbamoylphosphate  (cytosol)
   Genes: Annotation_Ak83.CDS.13173 and (Annotation_Ak83.CDS.10449 or Annotation_Ak83.CDS.12290)

37. Carbamoyl-phosphate:L-aspartate carbamoyltransferase (rxn01018_c0), EC 2.1.3.2
   L-Aspartate + Carbamoylphosphate -> 2 H+ + Phosphate + N-Carbamoyl-L-aspartate  (cytosol)
   Genes: Annotation_Ak83.CDS.11917

38. (S)-Dihydroorotate amidohydrolase (rxn01465_c0), EC 3.5.2.3
   H2O + S-Dihydroorotate <-> H+ + N-Carbamoyl-L-aspartate  (cytosol)
   Genes: Annotation_Ak83.CDS.11916 or Annotation_Ak83.CDS.10937

39. P1,P4-Bis(5'-nucleosyl)-tetraphosphate nucleotidohydrolase (rxn00714_c0), EC 3.6.1.17
   H2O + UppppU -> UMP + UTP  (cytosol)
   Genes: Annotation_Ak83.CDS.12111

40. Cytosine aminohydrolase (rxn00717_c0), EC 3.5.4.1
   H2O + H+ + Cytosine -> NH3 + Uracil  (cytosol)
   Genes: (Annotation_Ak83.CDS.13453 or Annotation_Ak83.CDS.8093) or (Annotation_Ak83.CDS.9520 or Annotation_Ak83.CDS.9521)

41. 5-Methylcytosine aminohydrolase (rxn01025_c0), EC 3.5.4.1
   H2O + H+ + 5-Methylcytosine -> NH3 + Thymine  (cytosol)
   Genes: (Annotation_Ak83.CDS.13453 or Annotation_Ak83.CDS.8093) or (Annotation_Ak83.CDS.9520 or Annotation_Ak83.CDS.9521)

42. 2'-Deoxycytidine 5'-monophosphate phosphohydrolase (rxn01218_c0), EC 3.1.3.-, 3.1.3.5
   H2O + dCMP -> H+ + Phosphate + Deoxycytidine  (cytosol)
   Genes: Annotation_Ak83.CDS.13665

43. Deoxycytidine aminohydrolase (rxn01800_c0), EC 3.5.4.14, 3.5.4.5
   H2O + H+ + Deoxycytidine -> NH3 + Deoxyuridine  (cytosol)
   Genes: Annotation_Ak83.CDS.14270

44. (S)-Dihydroorotate:oxygen oxidoreductase (rxn01360_c0), EC 1.3.3.1, 1.3.98.1
   O2 + S-Dihydroorotate -> H2O2 + Orotate  (cytosol)
   Genes: Annotation_Ak83.CDS.11011

45. 5,6-Dihydrouracil amidohydrolase (rxn01626_c0), EC 3.5.2.2
   H2O + Hydrouracil -> H+ + 3-Ureidopropanoate  (cytosol)
   Genes: Annotation_Ak83.CDS.13308

46. N-Carbamoyl-beta-alanine amidohydrolase (rxn00654_c0), EC 3.5.1.6
   H2O + 2 H+ + 3-Ureidopropanoate -> CO2 + NH3 + beta-Alanine  (cytosol)
   Genes: Annotation_Ak83.CDS.13307

47. 5,6-Dihydrothymine amidohydrolase (rxn02190_c0), EC 3.5.2.2
   H2O + Dihydrothymine -> H+ + 3-Ureidoisobutyrate  (cytosol)
   Genes: Annotation_Ak83.CDS.13308

48. 3-Ureidoisobutyrate amidohydrolase (rxn03188_c0), EC 3.5.1.6
   H2O + 2 H+ + 3-Ureidoisobutyrate -> CO2 + NH3 + 3-Aminoisobutanoate  (cytosol)
   Genes: Annotation_Ak83.CDS.13307

49. 2',3'-Cyclic UMP 3'-nucleotidohydrolase (rxn02522_c0), EC 3.1.4.16
   H2O + 2',3'-Cyclic UMP -> 3'-UMP  (cytosol)
   Genes: Annotation_Ak83.CDS.12344

50. 2',3'-Cyclic CMP 3'-nucleotidohydrolase (rxn02762_c0), EC 3.1.4.16
   H2O + 2',3'-Cyclic CMP -> 3'-CMP  (cytosol)
   Genes: Annotation_Ak83.CDS.12344